Cardiolipin Biosynthesis CL(i-12:0/a-15:0/a-21:0/i-21:0)[rac] (SMP0591860)

Organism: Rattus norvegicus
Category: Metabolite Pathway / Metabolic
Propagated by homology from SMP0362729

Summary
Cardiolipin (CL) is an important component of the inner mitochondrial membrane where it constitutes about 20% of the total lipid composition. It is essential for the optimal function of numerous enzymes that are involved in mitochondrial energy metabolism (Wikipedia). Cardiolipin biosynthesis occurs mainly in the mitochondria, but there also exists an alternative synthesis route for CDP-diacylglycerol that takes place in the endoplasmic reticulum. This second route may supplement this pathway. All membrane-localized enzymes are coloured dark green in the image. First, dihydroxyacetone phosphate (or glycerone phosphate) from glycolysis is used by the cytosolic enzyme glycerol-3-phosphate dehydrogenase [NAD(+)] to synthesize sn-glycerol 3-phosphate. Second, the mitochondrial outer membrane enzyme glycerol-3-phosphate acyltransferase esterifies an acyl-group to the sn-1 position of sn-glycerol 3-phosphate to form 1-acyl-sn-glycerol 3-phosphate (lysophosphatidic acid or LPA). Third, the enzyme 1-acyl-sn-glycerol-3-phosphate acyltransferase converts LPA into phosphatidic acid (PA or 1,2-diacyl-sn-glycerol 3-phosphate) by esterifying an acyl-group to the sn-2 position of the glycerol backbone. PA is then transferred to the inner mitochondrial membrane to continue cardiolipin synthesis. Fourth, magnesium-dependent phosphatidate cytidylyltransferase catalyzes the conversion of PA into CDP-diacylglycerol. Fifth, CDP-diacylglycerol--glycerol-3-phosphate 3-phosphatidyltransferase synthesizes phosphatidylglycerophosphate (PGP). Sixth, phosphatidylglycerophosphatase and protein-tyrosine phosphatase dephosphorylates PGP to form phosphatidylglycerol (PG). Last, cardiolipin synthase catalyzes the synthesis of cardiolipin by transferring a phosphatidyl group from a second CDP-diacylglycerol to PG. It requires a divalent metal cation cofactor.

References
PMID 15057822, PMID 22673903, PMID 15489334, PMID 15632090